One subsystem of Model Exported from COBRA Toolbox (Ampholyt/ppa-yli-comparison), a genome-scale metabolic model of Yarrowia lipolytica CLIB122: 14 reactions and 16 genes.

1. cellobiose glucohydrolase, EC 3.2.1.21
   H2O + Cellobiose → 2 alpha-D-Glucose  (cytoplasm)
   Genes: YALI0F01672g

2. UDP-glucose:glycogen 4-alpha-D-glucosyltransferase, EC 2.4.1.11
   H2O + UDP-glucose → H+ + UDP + Amylose  (cytoplasm)
   Genes: YALI0F18502g

3. 1,4-alpha-D-Glucan:1,4-alpha-D-glucan 6-alpha-D-(1,4-alpha-D-glucano)-transferase, EC 2.4.1.18
   Amylose → H2O + Starch  (cytoplasm)
   Genes: YALI0C06798g

4. 1,4-alpha-D-Glucan glucohydrolase, EC 3.2.1.3
   H2O + Starch → alpha-D-Glucose  (cytoplasm)
   Genes: YALI0E05203g

5. 1,4-alpha-D-Glucan:orthophosphate alpha-D-glucosyltransferase, EC 2.4.1.1
   Orthophosphate + Starch → D-Glucose 1-phosphate  (cytoplasm)
   Genes: YALI0F04169g

6. 1,4-beta-D-Glucan glucohydrolase, EC 3.2.1.21
   H2O + Cellulose → alpha-D-Glucose  (cytoplasm)
   Genes: YALI0F01672g

7. UDPglucose:1,3-beta-D-glucan 3-beta-D-glucosyltransferase, EC 2.4.1.34
   UDP-glucose → H+ + UDP + 1,3-beta-D-Glucan  (cytoplasm)
   Genes: YALI0C01411g or YALI0E21021g

8. 1,3-beta-Glucan glucohydrolase, EC 3.2.1.58
   H2O + 1,3-beta-D-Glucan → alpha-D-Glucose  (cytoplasm)
   Genes: YALI0B03564g or YALI0F05390g

9. Sucrose 6-phosphate fructohydrolase, EC 3.2.1.26
   H2O + Sucrose 6-phosphate ⇌ beta-D-Fructose + alpha-D-Glucose 6-phosphate  (cytoplasm)
   Genes: YALI0E26719g

10. UDPglucose:D-glucose-6-phosphate 1-alpha-D-glucosyltransferase, EC 2.4.1.15
   UDP-glucose + alpha-D-Glucose 6-phosphate → H+ + UDP + alpha,alpha-Trehalose 6-phosphate  (cytoplasm)
   Genes: YALI0D14476g or YALI0E14685g or YALI0E31086g

11. Trehalose-6-phosphate phosphohydrolase, EC 3.1.3.12
   H2O + alpha,alpha-Trehalose 6-phosphate → Orthophosphate + alpha,alpha-Trehalose  (cytoplasm)
   Genes: YALI0D14476g

12. UDP-D-glucuronate carboxy-lyase, EC 1.14.13.169
   UDP-glucuronate → CO2 + UDP-D-xylose  (cytoplasm)
   Genes: YALI0E17347g

13. 1,4-alpha-D-Glucan:1,4-alpha-D-glucan 4-alpha-D-glycosyltransferase, EC 4.1.1.35
   Maltose → alpha-D-Glucose + Amylose  (cytoplasm)
   Genes: YALI0D05335g

14. Dextrin 6-alpha-D-glucanohydrolase, EC 2.4.1.25
   H2O + Glycogen → alpha-D-Glucose + Amylose  (cytoplasm)
   Genes: YALI0A19074g

Subsystem: Starch and sucrose metabolism